P3_A10 (Mvgnu/glyclact): Histidine metabolism
Organism: an organism or community that the file does not name
11 reactions and 14 genes.
The model file names no subsystems; reactions are grouped by the subsystem or pathway that their identifiers have in BiGG, VMH, KEGG or MetaCyc, so a group may be only a fragment of its pathway.

reaction | equation | compartment | EC | gene rule | PMID
PRMICI: 1-(5-phosphoribosyl)-5-[(5-phosphoribosylamino)methylideneamino)imidazole-4-carboxamide isomerase | 1-(5-Phosphoribosyl)-5-[(5-phosphoribosylamino)methylideneamino]imidazole-4-carboxamide ⇌ 5-[(5-phospho-1-deoxyribulos-1-ylamino)methylideneamino]-1-(5-phosphoribosyl)imidazole-4-carboxamide | cytosol | 5.3.1.16 | HBJIPAMK_04684 | -
IG3PS: Imidazole-glycerol-3-phosphate synthase | L-Glutamine + 5-[(5-phospho-1-deoxyribulos-1-ylamino)methylideneamino]-1-(5-phosphoribosyl)imidazole-4-carboxamide → 5-Amino-1-(5-Phospho-D-ribosyl)imidazole-4-carboxamide + D-erythro-1-(Imidazol-4-yl)glycerol 3-phosphate + L-Glutamate + H+ | cytosol | 2.4.2.-, 4.1.3.- | HBJIPAMK_04683 or HBJIPAMK_04685 or (HBJIPAMK_04683 and HBJIPAMK_04685) | -
HSTPT: Histidinol-phosphate transaminase | L-Glutamate + 3-(Imidazol-4-yl)-2-oxopropyl phosphate → 2-Oxoglutarate + L-Histidinol phosphate | cytosol | 2.6.1.9 | - | -
HISTP: Histidinol-phosphatase | H2O + L-Histidinol phosphate → L-Histidinol + Phosphate | cytosol | 3.1.3.15 | HBJIPAMK_01774 or HBJIPAMK_03621 or HBJIPAMK_04687 | -
HISTD: Histidinol dehydrogenase | H2O + L-Histidinol + 2 Nicotinamide adenine dinucleotide → 3 H+ + L-Histidine + 2 Nicotinamide adenine dinucleotide - reduced | cytosol | 1.1.1.23 | HBJIPAMK_04681 | -
HISDr: Histidase r | L-Histidine → Ammonium + Urocanate | cytosol | 4.3.1.3 | HBJIPAMK_05948 | -
URCN: Urocanase | H2O + Urocanate → 4-Imidazolone-5-propanoate | cytosol | 4.2.1.49 | HBJIPAMK_03969 | -
IZPN: Imidazolonepropionase | 4-Imidazolone-5-propanoate + H2O → N-Formimidoyl-L-glutamate | cytosol | 3.5.2.7 | HBJIPAMK_04473 | -
PRPPS: Phosphoribosylpyrophosphate synthetase | ATP + Alpha-D-Ribose 5-phosphate ⇌ AMP + H+ + 5-Phospho-alpha-D-ribose 1-diphosphate | cytosol | 2.7.6.1 | HBJIPAMK_02730 or HBJIPAMK_04688 | -
ATPPRT: ATP phosphoribosyltransferase | ATP + 5-Phospho-alpha-D-ribose 1-diphosphate → Diphosphate + 1-(5-Phosphoribosyl)-ATP | cytosol | 2.4.2.17 | HBJIPAMK_04680 | -
PRATPP: Phosphoribosyl-ATP pyrophosphatase | H2O + 1-(5-Phosphoribosyl)-ATP → H+ + Diphosphate + 1-(5-Phosphoribosyl)-AMP | cytosol | 3.6.1.31 | HBJIPAMK_04686 | -